Path2Models BMID000000141341: Biosynthesis of vancomycin group antibiotics
Organism: Bordetella parapertussis (strain 12822 / ATCC BAA-587 / NCTC 13253)
1 reaction and 2 genes.
The model assigns no subsystems; reactions are grouped by the KEGG pathway of their KEGG reaction, so a group may be only a fragment of its pathway. Arrows are two-way because the pipeline did not curate directions.

1. dTDPglucose 4,6-hydro-lyase (MNXR5009_i), EC 4.2.1.46
   H2O + dTDP-4-dehydro-6-deoxy-alpha-D-glucose <-> dTDP-alpha-D-glucose  (intracellular)
   Genes: BPP0173 or MetaCyc_BPP0173_MONOMER
   KEGG R06513